Flavonoid, isoflavonoid, and polyphenol metabolism in Cutibacterium acnes HL005PA4
Subsystem of AGORA2 Cutibacterium acnes HL005PA4, a genome-scale metabolic model of Cutibacterium acnes HL005PA4, version 2.01. It holds 18 reactions and 19 genes.

1. S-Adenosyl-L-methionine:zymosterol C-methyltransferase (AMZMT)
   S-Adenosyl-L-methionine + zymosterol ⇌ S-Adenosyl-L-homocysteine + Fecosterol + H+  (cytosol)
   Genes: HMPREF9597_RS00035 or WP_002514671.1

2. S-Adenosyl-L-methionine: Cycloartenol Methyltransferase (CARTNLMT)
   S-Adenosyl-L-methionine + Cycloartenol ⇌ 24-Methylenecycloartanol + S-Adenosyl-L-homocysteine + H+  (cytosol)
   Genes: WP_002514671.1 or HMPREF9597_RS00035

3. Deoxylimonate A-ring-lactonohydrolase (DOLH)
   Deoxylimonate + H2O ⇌ Deoxylimononic acid D-ring-lactone + H+  (cytosol)
   Genes: WP_002515422.1 or HMPREF9597_RS02995 or WP_002518388.1 or HMPREF9597_RS02990 or HMPREF9597_RS10485 or WP_073860679.1

4. Gamma-Coniceine reductase (GCNCNR)
   gamma-Coniceine + NADPH ⇌ Coniine + NADP+  (cytosol)
   Genes: WP_002525094.1

5. hydroxycinnamoyl-CoA:anthocyanidin 3,5-diglucoside 5-O-glucoside-6-O-hydroxycinnamoyltransferase (HCCOAHCLT)
   Caffeoyl-CoA + Pelargonidin 3,5-di-beta-D-glucoside ⇌ CoA + H+ + Pelargonidin 3-glucoside 5-caffeoylglucoside  (cytosol)
   Genes: HMPREF9597_RS06360 or HMPREF9597_RS04425

6. hydroxycinnamoyl-CoA:anthocyanidin 3,5-diglucoside 5-O-glucoside-6-O-hydroxycinnamoyltransferase (HCCOAHCMLT)
   Caffeoyl-CoA + Delphinidin 3,5-diglucoside ⇌ CoA + Delphinidin 3-glucoside 5-caffoyl-glucoside + H+  (cytosol)
   Genes: HMPREF9597_RS04425 or HMPREF9597_RS06360

7. hydroxycinnamoyl-CoA:anthocyanidin 3,5-diglucoside 5-O-glucoside-6-O-hydroxycinnamoyltransferase (HCCOAHCT)
   4-coumaroyl-CoA(4-) + Pelargonidin 3,5-di-beta-D-glucoside ⇌ Pelargonidin 3-O-beta-D-glucoside 5-O-(6-coumaroyl-beta-D-glucoside) + CoA  (cytosol)
   Genes: HMPREF9597_RS04425 or HMPREF9597_RS06360

8. hydroxycinnamoyl-CoA:anthocyanidin 3,5-diglucoside 5-O-glucoside-6-O-hydroxycinnamoyltransferase (HCLCOAHCT)
   4-coumaroyl-CoA(4-) + Delphinidin 3,5-diglucoside ⇌ Delphinidin 3-O-beta-D-glucoside 5-O-(6-coumaroyl-beta-D-glucoside) + CoA  (cytosol)
   Genes: HMPREF9597_RS04425 or HMPREF9597_RS06360

9. hydroxycinnamoyl-CoA:anthocyanidin 3,5-diglucoside 5-O-glucoside-6-O-hydroxycinnamoyltransferase (HCMLCOAHCLT)
   Caffeoyl-CoA + Cyanin ⇌ Cyanidin 3-glucoside 5-caffeoylglucoside + CoA + H+  (cytosol)
   Genes: HMPREF9597_RS04425 or HMPREF9597_RS06360

10. hydroxycinnamoyl-CoA:anthocyanidin 3,5-diglucoside 5-O-glucoside-6-O-hydroxycinnamoyltransferase (HCMLCOAHCT)
   4-coumaroyl-CoA(4-) + Cyanin ⇌ Cyanidin 3-O-beta-D-glucoside 5-O-(6-coumaroyl-beta-D-glucoside) + CoA  (cytosol)
   Genes: HMPREF9597_RS06360 or HMPREF9597_RS04425

11. 2-hydroxy-2,3-dihydrodaidzein:NADP+ 2-oxidoreductase (HDHOR)
   2-Hydroxydihydrodaidzein + NADP+ ⇌ 2-Hydroxydaidzein + H+ + NADPH  (cytosol)
   Genes: WP_002515063.1

12. Malonyl-CoA:anthranilate N-malonyltransferase (MCOAMT)
   anthranilate + Malonyl-CoA ⇌ CoA + N-Malonylanthranilate  (cytosol)
   Genes: WP_002515195.1 or HMPREF9597_RS03120

13. (R)-mandelate:NAD+ 2-oxidoreductase (MNDLTOR)
   NAD+ + (R)-Mandelate ⇌ Benzoylformate + H+ + NADH  (cytosol)
   Genes: HMPREF9597_RS07375 or WP_002517116.1

14. (R)-(+)-Citronellal:NAD+ Oxidoreductase (RCTRNLOR)
   H2O + NAD+ + (R)-(+)-Citronellal ⇌ Citronellate + 2 H+ + NADH  (cytosol)
   Genes: HMPREF9597_RS07375 or WP_002517116.1

15. (S)-(-)-Citronellal:NAD+ Oxidoreductase (SCTRNLOR)
   H2O + NAD+ + (S)-3,7-Dimethyloct-6-enal ⇌ Citronellate + 2 H+ + NADH  (cytosol)
   Genes: HMPREF9597_RS07375 or WP_002517116.1

16. UDPglucose:gibberellin 2-O-beta-D-glucosyltransferase (UDPGBGT)
   Gibberellin 3 + UDPglucose ⇌ Gibberellin 2-O-beta-D-glucoside + H+ + UDP  (cytosol)
   Genes: WP_002524970.1

17. violaxanthin-neoxanthin isomerase (epoxide-opening) (VXNTHNNI)
   Violaxanthin ⇌ Neoxanthin  (cytosol)
   Genes: HMPREF9597_RS07160 or WP_002517204.1

18. violaxanthin-neoxanthin isomerase (epoxide-opening) (VXTHNNXI)
   9-cis-Neoxanthin ⇌ 9-cis-Violaxanthin  (cytosol)
   Genes: HMPREF9597_RS07160 or WP_002517204.1